Organism: Mus musculus
Category: Metabolic
Propagated by homology from PW037187

Description
A triglyceride (TG, triacylglycerol, TAG, or triacylglyceride) is an ester derived from glycerol and three fatty acids. Triglycerides are the main constituents of body fat in humans and other animals, as well as vegetable fat. They are also present in the blood to enable the bidirectional transference of adipose fat and blood glucose from the liver, and are a major component of human skin oils (Wikipedia). De novo biosynthesis of triglycerides is also known as the phosphatidic acid pathway, and it is mainly associated with the liver and adipose tissue. All membrane-localized enzymes are coloured dark green in the image. First, dihydroxyacetone phosphate (or glycerone phosphate) from glycolysis is used by the cytosolic enzyme glycerol-3-phosphate dehydrogenase [NAD(+)] to synthesize sn-glycerol 3-phosphate. Second, the mitochondrial outer membrane enzyme glycerol-3-phosphate acyltransferase esterifies an acyl-group to the sn-1 position of sn-glycerol 3-phosphate to form 1-acyl-sn-glycerol 3-phosphate (lysophosphatidic acid or LPA). The next three steps are localized to the endoplasmic reticulum membrane. The enzyme 1-acyl-sn-glycerol-3-phosphate acyltransferase converts LPA into phosphatidic acid (1,2-diacyl-sn-glycerol 3-phosphate) by esterifying an acyl-group to the sn-2 position of the glycerol backbone. Next, magnesium-dependent phosphatidate phosphatase catalyzes the conversion of phosphatidic acid into diacylglycerol. Last, the enzyme diacylglycerol O-acyltransferase synthesizes triacylglycerol from diacylglycerol and a fatty acyl-CoA.

Proteins
Diacylglycerol O-acyltransferase 1 (Dgat1, Q9Z2A7); Glycerol-3-phosphate acyltransferase 1, mitochondrial (Gpam, Q61586); Phosphatidate phosphatase LPIN1 (Lpin1, Q91ZP3); 1-acyl-sn-glycerol-3-phosphate acyltransferase beta (Agpat2, Q8K3K7); Glycerol-3-phosphate dehydrogenase [NAD(+)], cytoplasmic (Gpd1, P13707)

Metabolites
Anteisopentadecanoyl-CoA; Coenzyme A; DG(22:0/22:0/0:0); Dihydroxyacetone phosphate; Docosanoyl-CoA; Glycerol 3-phosphate; Hydrogen Ion; LPA(22:0/0:0); NAD; NADH; PA(22:0/22:0); Phosphate; TG(22:0/22:0/a-15:0); Water

Steps
1. NADH + Dihydroxyacetone phosphate + Hydrogen Ion => NAD + Glycerol 3-phosphate; catalysed by Glycerol-3-phosphate dehydrogenase [NAD(+)], cytoplasmic (Gpd1)
2. Docosanoyl-CoA + Glycerol 3-phosphate => Coenzyme A + LPA(22:0/0:0); catalysed by Glycerol-3-phosphate acyltransferase 1, mitochondrial (Gpam)
3. Transport: LPA(22:0/0:0) [Mitochondrial Outer Membrane] => LPA(22:0/0:0) [Endoplasmic Reticulum Membrane]
4. Docosanoyl-CoA + LPA(22:0/0:0) => Coenzyme A + PA(22:0/22:0); catalysed by 1-acyl-sn-glycerol-3-phosphate acyltransferase beta (Agpat2)
5. PA(22:0/22:0) + Water => DG(22:0/22:0/0:0) + Phosphate; catalysed by Phosphatidate phosphatase LPIN1 (Lpin1)
6. Anteisopentadecanoyl-CoA + DG(22:0/22:0/0:0) => Coenzyme A + TG(22:0/22:0/a-15:0); catalysed by Diacylglycerol O-acyltransferase 1 (Dgat1)

Linked pathways
Glycolysis via Dihydroxyacetone phosphate

References
PMID 8944226

Pathway: De Novo Triacylglycerol Biosynthesis TG(22:0/22:0/a-15:0) (SMP0102568, PW103608)